Transport in an organism or community that the file does not name
Subsystem of CS_bin_22_pep (JianfengLiu1/Biohydrogen_GEMs_iMeta), a genome-scale metabolic model of an organism or community that the file does not name. It holds 65 reactions and 27 genes.
The model file names no subsystems; reactions are grouped by the subsystem or pathway that their identifiers have in BiGG, VMH, KEGG or MetaCyc, so a group may be only a fragment of its pathway.

1. N-Acetyl-D-glucosamine transport via PEP:Pyr PTS (ACGApts)
   N-Acetyl-D-glucosamine [extracellular space] + Phosphoenolpyruvate [cytosol] → N-Acetyl-D-glucosamine 6-phosphate [cytosol] + Pyruvate [cytosol]
   Genes: CS_bin_22_GM000768

2. Galactose transport via PTS (GALpts)
   D-Galactose [extracellular space] + Phosphoenolpyruvate [cytosol] ⇌ D-Galactose 6-phosphate [cytosol] + Pyruvate [cytosol]
   Genes: CS_bin_22_GM000768

3. Adenosine transport in via proton symport (ADNt2)
   Adenosine [extracellular space] + H+ [extracellular space] → Adenosine [cytosol] + H+ [cytosol]

4. L-alanine transport via ABC system (ALAabc)
   L-Alanine [extracellular space] + ATP [cytosol] + H2O [cytosol] → ADP [cytosol] + L-Alanine [cytosol] + H+ [cytosol] + Phosphate [cytosol]
   Genes: CS_bin_22_GM000648

5. Arbutin transport via PEPPyr PTS (ARBTpts)
   Arbutin [extracellular space] + Phosphoenolpyruvate [cytosol] → Arbutin 6-phosphate [cytosol] + Pyruvate [cytosol]
   Genes: CS_bin_22_GM000768

6. L-arabinose transport via ABC system (ARBabc), EC 3.6.3.17
   L-Arabinose [extracellular space] + ATP [cytosol] + H2O [cytosol] → ADP [cytosol] + L-Arabinose [cytosol] + H+ [cytosol] + Phosphate [cytosol]
   Genes: CS_bin_22_GM000924

7. L-arabinose transport via proton symport (ARBt2r)
   L-Arabinose [extracellular space] + H+ [extracellular space] → L-Arabinose [cytosol] + H+ [cytosol]
   Genes: CS_bin_22_GM000924

8. L-aspartate transport via ABC system (ASPabc), EC 3.6.3.21
   L-Aspartate [extracellular space] + ATP [cytosol] + H2O [cytosol] → ADP [cytosol] + L-Aspartate [cytosol] + H+ [cytosol] + Phosphate [cytosol]
   Genes: CS_bin_22_GM000648

9. Calcium efflux  via ABC system (CA2abc1), EC 3.6.3.8
   ATP [cytosol] + Calcium [cytosol] + H2O [cytosol] → ADP [cytosol] + Calcium [extracellular space] + H+ [cytosol] + Phosphate [cytosol]
   Genes: CS_bin_22_GM000312

10. Cadmium transport out via ABC system (CD2abc1), EC 3.6.3.3, 3.6.3.46
   ATP [cytosol] + Cadmium [cytosol] + H2O [cytosol] → ADP [cytosol] + Cadmium [extracellular space] + H+ [cytosol] + Phosphate [cytosol]
   Genes: CS_bin_22_GM000862

11. L-cysteine transport via ABC system (CYSabc), EC 3.6.3.21
   ATP [cytosol] + L-Cysteine [extracellular space] + H2O [cytosol] → ADP [cytosol] + L-Cysteine [cytosol] + H+ [cytosol] + Phosphate [cytosol]
   Genes: CS_bin_22_GM000648

12. Copper transport via ABC system (Cuabc), EC 3.6.3.4
   ATP [cytosol] + Copper [extracellular space] + H2O [cytosol] → ADP [cytosol] + Copper [cytosol] + H+ [cytosol] + Phosphate [cytosol]

13. Dodecanoate transport via proton symport (DDCAt2pp)
   Dodecanoate (n-C12:0) [periplasm] + H+ [periplasm] → Dodecanoate (n-C12:0) [cytosol] + H+ [cytosol]

14. Iron (II) transport via ABC system (FE2abc)
   ATP [cytosol] + Fe2+ [extracellular space] + H2O [cytosol] → ADP [cytosol] + Fe2+ [cytosol] + H+ [cytosol] + Phosphate [cytosol]
   Genes: CS_bin_22_GM000966

15. Iron (III) transport via ABC system (FE3abc), EC 3.6.3.30
   ATP [cytosol] + Iron (Fe3+) [extracellular space] + H2O [cytosol] → ADP [cytosol] + Iron (Fe3+) [cytosol] + H+ [cytosol] + Phosphate [cytosol]
   Genes: CS_bin_22_GM000487

16. D-fructose transport via PEP:Pyr PTS (FRUpts)
   D-Fructose [extracellular space] + Phosphoenolpyruvate [cytosol] → D-Fructose 1-phosphate [cytosol] + Pyruvate [cytosol]
   Genes: CS_bin_22_GM000768

17. Galactitol transport via PEP:Pyr PTS (GALTpts)
   Galactitol [extracellular space] + Phosphoenolpyruvate [cytosol] → Galactitol 1-phosphate [cytosol] + Pyruvate [cytosol]
   Genes: CS_bin_22_GM000768

18. D-glucosamine transport via PEP:Pyr PTS (GAMpts)
   D-Glucosamine [extracellular space] + Phosphoenolpyruvate [cytosol] → D-Glucosamine 6-phosphate [cytosol] + Pyruvate [cytosol]
   Genes: CS_bin_22_GM000768

19. D-glucose transport via ABC system (GLCabc), EC 3.6.3.17
   ATP [cytosol] + D-Glucose [extracellular space] + H2O [cytosol] → ADP [cytosol] + D-Glucose [cytosol] + H+ [cytosol] + Phosphate [cytosol]
   Genes: CS_bin_22_GM000430 or CS_bin_22_GM000923

20. D-glucose transport via PEP:Pyr PTS (GLCpts)
   D-Glucose [extracellular space] + Phosphoenolpyruvate [cytosol] → D-Glucose 6-phosphate [cytosol] + Pyruvate [cytosol]
   Genes: CS_bin_22_GM000768

21. L-glutamine transport via ABC system (GLNabc), EC 3.6.3.21
   ATP [cytosol] + L-Glutamine [extracellular space] + H2O [cytosol] → ADP [cytosol] + L-Glutamine [cytosol] + H+ [cytosol] + Phosphate [cytosol]
   Genes: CS_bin_22_GM000648

22. L-glutamate transport via ABC system (GLUabc), EC 3.6.3.21
   ATP [cytosol] + L-Glutamate [extracellular space] + H2O [cytosol] → ADP [cytosol] + L-Glutamate [cytosol] + H+ [cytosol] + Phosphate [cytosol]
   Genes: CS_bin_22_GM000648

23. Glycine betaine transport via ABC system (GLYBabc)
   ATP [cytosol] + Glycine betaine [extracellular space] + H2O [cytosol] → ADP [cytosol] + Glycine betaine [cytosol] + H+ [cytosol] + Phosphate [cytosol]
   Genes: CS_bin_22_GM000648

24. Sn-Glycerol 3-phosphate transport via ABC system (GLYC3Pabc), EC 3.6.3.20
   ATP [cytosol] + Glycerol 3-phosphate [extracellular space] + H2O [cytosol] → ADP [cytosol] + Glycerol 3-phosphate [cytosol] + H+ [cytosol] + Phosphate [cytosol]
   Genes: CS_bin_22_GM000821 and CS_bin_22_GM000923

25. Glycerol-3-phosphate : phosphate antiporter (GLYC3Pt6)
   Glycerol 3-phosphate [extracellular space] + Phosphate [cytosol] → Glycerol 3-phosphate [cytosol] + Phosphate [extracellular space]

26. Glutathione transport (GTHRDt2_1)
   ATP [cytosol] + Reduced glutathione [extracellular space] + H2O [cytosol] → ADP [cytosol] + Reduced glutathione [cytosol] + H+ [cytosol] + Phosphate [cytosol]
   Genes: CS_bin_22_GM000648

27. H2s transport (diffusion) (H2St1)
   Hydrogen sulfide [cytosol] ⇌ Hydrogen sulfide [extracellular space]
   Genes: none (spontaneous)

28. L-histidine transport via ABC system (HISabc), EC 3.6.3.21
   ATP [cytosol] + H2O [cytosol] + L-Histidine [extracellular space] → ADP [cytosol] + H+ [cytosol] + L-Histidine [cytosol] + Phosphate [cytosol]
   Genes: CS_bin_22_GM000648

29. L-isoleucine transport via ABC system (ILEabc)
   ATP [cytosol] + H2O [cytosol] + L-Isoleucine [extracellular space] → ADP [cytosol] + H+ [cytosol] + L-Isoleucine [cytosol] + Phosphate [cytosol]
   Genes: CS_bin_22_GM000648

30. Potassium transport via uniport (facilitated diffusion) (Kt1)
   Potassium [extracellular space] ⇌ Potassium [cytosol]
   Genes: CS_bin_22_GM000624

31. L-leucine transport via ABC system (LEUabc)
   ATP [cytosol] + H2O [cytosol] + L-Leucine [extracellular space] → ADP [cytosol] + H+ [cytosol] + L-Leucine [cytosol] + Phosphate [cytosol]
   Genes: CS_bin_22_GM000648

32. Lipoate transport via proton symport (LIPOPBt)
   H+ [extracellular space] + Lipoate [extracellular space] → H+ [cytosol] + Lipoate [cytosol]
   Genes: CS_bin_22_GM000064

33. MALTHPabc
   ATP [cytosol] + H2O [cytosol] + Maltoheptaose [extracellular space] → ADP [cytosol] + H+ [cytosol] + Maltoheptaose [cytosol] + Phosphate [cytosol]
   Genes: CS_bin_22_GM000430

34. Maltohexaose transport via ABC system (MALTHXabc)
   ATP [cytosol] + H2O [cytosol] + Maltohexaose [extracellular space] → ADP [cytosol] + H+ [cytosol] + Maltohexaose [cytosol] + Phosphate [cytosol]
   Genes: CS_bin_22_GM000430

35. Maltotriose transport via ABC system (MALTTRabc), EC 3.6.3
   ATP [cytosol] + H2O [cytosol] + Maltotriose [extracellular space] → ADP [cytosol] + H+ [cytosol] + Maltotriose [cytosol] + Phosphate [cytosol]
   Genes: CS_bin_22_GM000430

36. Maltose transport via ABC system (MALTabc), EC 3.6.3.19
   ATP [cytosol] + H2O [cytosol] + Maltose [extracellular space] → ADP [cytosol] + H+ [cytosol] + Maltose [cytosol] + Phosphate [cytosol]
   Genes: CS_bin_22_GM000430 or CS_bin_22_GM000923

37. D-mannose transport via PEP:Pyr PTS (MANpts)
   D-Mannose [extracellular space] + Phosphoenolpyruvate [cytosol] → D-Mannose 6-phosphate [cytosol] + Pyruvate [cytosol]
   Genes: CS_bin_22_GM000768

38. D-methionine transport via ABC system (METDabc)
   ATP [cytosol] + H2O [cytosol] + D-Methionine [extracellular space] → ADP [cytosol] + H+ [cytosol] + D-Methionine [cytosol] + Phosphate [cytosol]
   Genes: CS_bin_22_GM000648

39. L-methionine transport via ABC system (METabc)
   ATP [cytosol] + H2O [cytosol] + L-Methionine [extracellular space] → ADP [cytosol] + H+ [cytosol] + L-Methionine [cytosol] + Phosphate [cytosol]
   Genes: CS_bin_22_GM000648

40. Magnesium transport in/out via permease (no H+) (MGt5)
   Magnesium [cytosol] ⇌ Magnesium [extracellular space]
   Genes: CS_bin_22_GM000281

41. Mannitol transport via PEP:Pyr PTS (MNLpts)
   D-Mannitol [extracellular space] + Phosphoenolpyruvate [cytosol] → D-Mannitol 1-phosphate [cytosol] + Pyruvate [cytosol]
   Genes: CS_bin_22_GM000768

42. Manganese transport via ABC system (MNabc), EC 3.6.3.35
   ATP [cytosol] + H2O [cytosol] + Manganese [extracellular space] → ADP [cytosol] + H+ [cytosol] + Manganese [cytosol] + Phosphate [cytosol]
   Genes: CS_bin_22_GM000139 or CS_bin_22_GM000795

43. Nickel transport via ABC system (NIabc), EC 3.6.3.24
   ATP [cytosol] + H2O [cytosol] + Nickel [extracellular space] → ADP [cytosol] + H+ [cytosol] + Nickel [cytosol] + Phosphate [cytosol]
   Genes: CS_bin_22_GM000648

44. Ornithine transport in via proton symport (ORNt2)
   H+ [extracellular space] + L Ornithine [extracellular space] → H+ [cytosol] + L Ornithine [cytosol]

45. Phosphate transport via ABC system (PIabc), EC 3.6.3.27
   ATP [cytosol] + H2O [cytosol] + Phosphate [extracellular space] → ADP [cytosol] + H+ [cytosol] + 2 Phosphate [cytosol]
   Genes: CS_bin_22_GM000674 or (CS_bin_22_GM000672 and CS_bin_22_GM000673 and CS_bin_22_GM000674)

46. Inorganic diphosphatase (sodium translocation) (PPANA)
   H2O [cytosol] + Sodium [cytosol] + Diphosphate [cytosol] → H+ [cytosol] + Sodium [extracellular space] + 2 Phosphate [cytosol]
   Genes: CS_bin_22_GM001073

47. Diphosphate transport in via ABC system (PPIabc)
   ATP [cytosol] + H2O [cytosol] + Diphosphate [extracellular space] → ADP [cytosol] + H+ [cytosol] + Phosphate [cytosol] + Diphosphate [cytosol]
   Genes: CS_bin_22_GM000674

48. L-proline transport via ABC system (PROabc)
   ATP [cytosol] + H2O [cytosol] + L-Proline [extracellular space] → ADP [cytosol] + H+ [cytosol] + Phosphate [cytosol] + L-Proline [cytosol]
   Genes: CS_bin_22_GM000648

49. Putrescine transport via ABC system (PTRCabc), EC 3.6.3.31
   ATP [cytosol] + H2O [cytosol] + Putrescine [extracellular space] → ADP [cytosol] + H+ [cytosol] + Phosphate [cytosol] + Putrescine [cytosol]
   Genes: CS_bin_22_GM000611 or (CS_bin_22_GM000595 and CS_bin_22_GM000596 and CS_bin_22_GM000597 and CS_bin_22_GM000611)

50. D-ribose transport via ABC system (RIBabc), EC 3.6.3.17
   ATP [cytosol] + H2O [cytosol] + D-Ribose [extracellular space] → ADP [cytosol] + H+ [cytosol] + Phosphate [cytosol] + D-Ribose [cytosol]
   Genes: CS_bin_22_GM000430 or CS_bin_22_GM000923

51. Spermidine transport via ABC system (SPMDabc), EC 3.6.3.31
   ATP [cytosol] + H2O [cytosol] + Spermidine [extracellular space] → ADP [cytosol] + H+ [cytosol] + Phosphate [cytosol] + Spermidine [cytosol]
   Genes: CS_bin_22_GM000611 or (CS_bin_22_GM000595 and CS_bin_22_GM000596 and CS_bin_22_GM000597 and CS_bin_22_GM000611)

52. Sulfur diffusion (St)
   Sulfur [extracellular space] ⇌ Sulfur [cytosol]
   Genes: none (spontaneous)

53. Thymidine transport in via proton symport (THMDt2)
   H+ [extracellular space] + Thymidine [extracellular space] → H+ [cytosol] + Thymidine [cytosol]

54. L threonine reversible transport via proton symport (THRt2r)
   H+ [extracellular space] + L-Threonine [extracellular space] → H+ [cytosol] + L-Threonine [cytosol]

55. Trehalose  transport via ABC system (TREabc)
   ATP [cytosol] + H2O [cytosol] + Trehalose [extracellular space] → ADP [cytosol] + H+ [cytosol] + Phosphate [cytosol] + Trehalose [cytosol]
   Genes: CS_bin_22_GM000430

56. Trehalose transport via PEP:Pyr PTS (TREpts), EC 2.7.1.69
   Phosphoenolpyruvate [cytosol] + Trehalose [extracellular space] → Pyruvate [cytosol] + Alpha,alpha'-Trehalose 6-phosphate [cytosol]
   Genes: CS_bin_22_GM000768

57. Tetracyline/H+ Antiport (TTRCYCtm)
   H+ [extracellular space] + Tetracycline [cytosol] → H+ [cytosol] + Tetracycline [extracellular space]

58. L-valine transport via ABC system (VALabc)
   ATP [cytosol] + H2O [cytosol] + L-Valine [extracellular space] → ADP [cytosol] + H+ [cytosol] + Phosphate [cytosol] + L-Valine [cytosol]
   Genes: CS_bin_22_GM000648

59. Zinc transport via ABC system (ZNabc), EC 3.6.3.5
   ATP [cytosol] + H2O [cytosol] + Zinc [extracellular space] → ADP [cytosol] + H+ [cytosol] + Phosphate [cytosol] + Zinc [cytosol]
   Genes: CS_bin_22_GM000139 or CS_bin_22_GM000862 or (CS_bin_22_GM000139 and CS_bin_22_GM000140)

60. Acetoin transport via ABC system (ACTNabc)
   R Acetoin [extracellular space] + ATP [cytosol] + H2O [cytosol] → R Acetoin [cytosol] + ADP [cytosol] + H+ [cytosol] + Phosphate [cytosol]
   Genes: CS_bin_22_GM000145 or CS_bin_22_GM000959

61. Acetoin efflux  via ABC system (ACTNabc1)
   R Acetoin [cytosol] + ATP [cytosol] + H2O [cytosol] → R Acetoin [extracellular space] + ADP [cytosol] + H+ [cytosol] + Phosphate [cytosol]
   Genes: CS_bin_22_GM000145

62. Cobalt (Co+2) transport via diffusion (extracellular to cytoplasm) (COBALTt5)
   Co2+ [cytosol] ⇌ Co2+ [extracellular space]
   Genes: CS_bin_22_GM000281

63. Cobalt transport via ABC system (COabc)
   ATP [cytosol] + Co2+ [extracellular space] + H2O [cytosol] → ADP [cytosol] + Co2+ [cytosol] + H+ [cytosol] + Phosphate [cytosol]
   Genes: CS_bin_22_GM000775

Boundary reactions, extracellular space, both ways: 4-Hydroxy-benzyl alcohol; Chloride.

Genes: CS_bin_22_GM000768, CS_bin_22_GM000145, CS_bin_22_GM000959, CS_bin_22_GM000648, CS_bin_22_GM000924, CS_bin_22_GM000312, CS_bin_22_GM000862, CS_bin_22_GM000281, CS_bin_22_GM000775, CS_bin_22_GM000966, CS_bin_22_GM000487, CS_bin_22_GM000430, CS_bin_22_GM000923, CS_bin_22_GM000821, CS_bin_22_GM000624, CS_bin_22_GM000064, CS_bin_22_GM000139, CS_bin_22_GM000795, CS_bin_22_GM000674, CS_bin_22_GM000672, CS_bin_22_GM000673, CS_bin_22_GM001073, CS_bin_22_GM000611, CS_bin_22_GM000595, CS_bin_22_GM000596, CS_bin_22_GM000597, CS_bin_22_GM000140